One subsystem of NP_bin_54_pep (JianfengLiu1/Biohydrogen_GEMs_iMeta), a genome-scale metabolic model of an organism or community that the file does not name: 3 reactions and 1 gene.
The model file names no subsystems; reactions are grouped by the subsystem or pathway that their identifiers have in BiGG, VMH, KEGG or MetaCyc, so a group may be only a fragment of its pathway.

- D-Arabitol [extracellular space] + H+ [extracellular space] → D-Arabitol [cytosol] + H+ [cytosol]. D-arabinitol transport in via proton symporter, no gene assigned.
- D-Arabitol + Nicotinamide adenine dinucleotide ⇌ H+ + Nicotinamide adenine dinucleotide - reduced + D-Xylulose in the cytosol. D-arabitol dehydrogenase (EC 1.1.1.11), no gene assigned.
- ATP + D-Ribulose → ADP + H+ + D-Ribulose 5-phosphate in the cytosol. D-ribulokinase (D-ribulose) (EC 2.7.1.16, 2.7.1.47), encoded by NP_bin_54_GM000889.

Subsystem: Pentose and glucuronate interconversions